Steroid biosynthesis in Saccharomyces cerevisiae S288C
Subsystem of Model Exported from COBRA Toolbox (hongzhonglu/yeast_GEM_multi_omics_analysis), a genome-scale metabolic model of Saccharomyces cerevisiae S288C. It holds 32 reactions and 18 genes.

reaction | equation | compartment | EC | gene rule | PMID
r_0126: acyl-CoA:sterol acyltransferase (oleoyl-CoA:episterol), ER membrane | oleoyl-CoA + episterol ⇌ CoA + episteryl oleate | cytoplasm | - | ARE1 [YCR048W] | -
r_0127: acyl-CoA:sterol acyltransferase (oleoyl-CoA:ergosterol), ER membrane | oleoyl-CoA + ergosterol → CoA + ergosteryl oleate | cytoplasm | - | ARE1 [YCR048W] or ARE2 [YNR019W] | -
r_0128: acyl-CoA:sterol acyltransferase (oleoyl-CoA:fecosterol), ER membrane | oleoyl-CoA + fecosterol ⇌ CoA + fecosteryl oleate | cytoplasm | - | ARE1 [YCR048W] | -
r_0129: acyl-CoA:sterol acyltransferase (oleoyl-CoA:lanosterol), ER membrane | oleoyl-CoA + lanosterol → CoA + lanosteryl oleate | cytoplasm | - | ARE1 [YCR048W] | -
r_0130: acyl-CoA:sterol acyltransferase (oleoyl-CoA:zymosterol), ER membrane | oleoyl-CoA + zymosterol ⇌ CoA + zymosteryl oleate | cytoplasm | - | ARE1 [YCR048W] | -
r_0131: acyl-CoA:sterol acyltransferase (palmitoleoyl-CoA:episterol), ER membrane | palmitoleoyl-CoA(4-) + episterol ⇌ CoA + episteryl palmitoleate | cytoplasm | - | ARE1 [YCR048W] | -
r_0132: acyl-CoA:sterol acyltransferase (palmitoleoyl-CoA:ergosterol), ER membrane | palmitoleoyl-CoA(4-) + ergosterol ⇌ CoA + ergosteryl palmitoleate | cytoplasm | - | ARE1 [YCR048W] or ARE2 [YNR019W] | -
r_0133: acyl-CoA:sterol acyltransferase (palmitoleoyl-CoA:fecosterol), ER membrane | palmitoleoyl-CoA(4-) + fecosterol ⇌ CoA + fecosteryl palmitoleate | cytoplasm | - | ARE1 [YCR048W] | -
r_0134: acyl-CoA:sterol acyltransferase (palmitoleoyl-CoA:lanosterol), ER membrane | palmitoleoyl-CoA(4-) + lanosterol ⇌ CoA + lanosteryl palmitoleate | cytoplasm | - | ARE1 [YCR048W] | -
r_0135: acyl-CoA:sterol acyltransferase (palmitoleoyl-CoA:zymosterol), ER membrane | palmitoleoyl-CoA(4-) + zymosterol ⇌ CoA + zymosteryl palmitoleate | cytoplasm | - | ARE1 [YCR048W] | -
r_0244: C-s24 sterol reductase | ergosta-5,7,22,24(28)-tetraen-3beta-ol + H+ + NADPH → ergosterol + NADP(+) | cytoplasm | - | ERG4 [YGL012W] | -
r_0698: lanosterol synthase | (S)-2,3-epoxysqualene → lanosterol | cytoplasm | - | ERG7 [YHR072W] | -
r_0317: cytochrome P450 lanosterol 14-alpha-demethylase (NADP) | 2 H+ + lanosterol + 3 NADPH + 3 oxygen → 4,4-dimethyl-5alpha-cholesta-8,14,24-trien-3beta-ol + formate + 4 H2O + 3 NADP(+) | cytoplasm | - | ERG11 [YHR007C] and NCP1 [YHR042W] | -
r_0231: C-14 sterol reductase | 4,4-dimethyl-5alpha-cholesta-8,14,24-trien-3beta-ol + H+ + NADPH → 14-demethyllanosterol + NADP(+) | cytoplasm | - | ERG24 [YNL280C] | -
r_0241: C-4 sterol methyl oxidase (4,4-dimethylzymosterol) | 14-demethyllanosterol + 5 H+ + 3 oxygen + 6 Ferrocytochrome b5 → 4beta-methylzymosterol-4alpha-carboxylic acid + 4 H2O + 6 Ferricytochrome b5 | cytoplasm | - | ERG25 [YGR060W] | -
r_0235: C-3 sterol dehydrogenase (4-methylzymosterol) | 4beta-methylzymosterol-4alpha-carboxylic acid + NAD → 3-dehydro-4-methylzymosterol + CO2 + NADH | cytoplasm | - | ERG26 [YGL001C] | -
r_0236: C-3 sterol keto reductase (4-methylzymosterol) | 3-dehydro-4-methylzymosterol + H+ + NADPH → 4alpha-methylzymosterol + NADP(+) | cytoplasm | - | ERG27 [YLR100W] | -
r_0238: C-4 methyl sterol oxidase | 4alpha-methylzymosterol + H+ + NADPH + oxygen → H2O + NADP(+) + zymosterol intermediate 1a | cytoplasm | - | ERG25 [YGR060W] | -
r_0234: C-3 sterol dehydrogenase | NADP(+) + zymosterol intermediate 1c → CO2 + NADPH + zymosterol intermediate 2 | cytoplasm | - | ERG26 [YGL001C] | -
r_0237: C-3 sterol keto reductase (zymosterol) | H+ + NADPH + zymosterol intermediate 2 → NADP(+) + zymosterol | cytoplasm | - | ERG27 [YLR100W] | -
r_0986: S-adenosyl-methionine delta-24-sterol-c-methyltransferase | S-adenosyl-L-methionine + zymosterol → fecosterol + H+ + S-adenosyl-L-homocysteine | cytoplasm | - | ERG6 [YML008C] | -
r_0243: C-8 sterol isomerase | fecosterol → episterol | cytoplasm | - | ERG2 [YMR202W] | -
r_0242: C-5 sterol desaturase | episterol + H+ + NADPH + oxygen → ergosta-5,7,24(28)-trien-3beta-ol + 2 H2O + NADP(+) | cytoplasm | - | ERG3 [YLR056W] | -
r_1682: cholestenol delta-isomerase, lumped reaction | oxygen + S-adenosyl-L-methionine + zymosterol → ergosta-5,7,22,24(28)-tetraen-3beta-ol + H+ + 2 H2O + S-adenosyl-L-homocysteine | cytoplasm | - | - | -
r_0239: C-4 methyl sterol oxidase | H+ + NADPH + oxygen + zymosterol intermediate 1a → 2 H2O + NADP(+) + zymosterol intermediate 1b | cytoplasm | - | ERG25 [YGR060W] | -
r_0240: C-4 methyl sterol oxidase | NADPH + oxygen + zymosterol intermediate 1b → H2O + NADP(+) + zymosterol intermediate 1c | cytoplasm | - | ERG25 [YGR060W] | -
r_1010: squalene epoxidase (NAD) | H+ + NADH + oxygen + squalene → (S)-2,3-epoxysqualene + H2O + NAD | cytoplasm | - | ERG1 [YGR175C] | -
r_1011: squalene epoxidase (NADP) | H+ + NADPH + oxygen + squalene → (S)-2,3-epoxysqualene + H2O + NADP(+) | cytoplasm | - | ERG1 [YGR175C] | -
r_1012: squalene synthase | 2 farnesyl diphosphate + H+ + NADPH → 2 diphosphate + NADP(+) + squalene | cytoplasm | - | ERG9 [YHR190W] | -
r_1068: UDP-glucose:ergosterol glucosyltransferase | ergosterol + UDP-D-glucose → ergosterol 3-beta-D-glucoside + H+ + UDP | cytoplasm | - | ATG26 [YLR189C] | -
r_3252: ergosteryl ester hydrolase (16:1), lipid particle | ergosteryl palmitoleate + H2O → ergosterol + H+ + palmitoleate | cytoplasm | - | TGL1 [YKL140W] or YEH1 [YLL012W] | -
r_3253: ergosteryl ester hydrolase (18:1), lipid particle | H2O + ergosteryl oleate → ergosterol + H+ + oleate | cytoplasm | - | TGL1 [YKL140W] or YEH1 [YLL012W] | -